Path2Models BMID000000141888: Thiamine metabolism
Organism: Acidimicrobium ferrooxidans (strain DSM 10331 / JCM 15462 / NBRC 103882 / ICP)
11 reactions and 12 genes.
The model assigns no subsystems; reactions are grouped by the KEGG pathway of their KEGG reaction, so a group may be only a fragment of its pathway. Arrows are two-way because the pipeline did not curate directions.

reaction | equation | compartment | EC | gene rule | PMID
MNXR17317_i: glycine oxidase | 2-iminoacetate <=> glycine | intracellular | 1.4.3.19 | Afer_1152 | -
MNXR48815_i: L-cysteine:[ThiI] sulfurtransferase | L-cysteine zwitterion + [Enzyme]-cysteine <=> L-alanine zwitterion + [Enzyme]-S-sulfanylcysteine | intracellular | 2.8.1.7 | Afer_0500 or Afer_0567 | -
MNXR55840_i: ATP:4-amino-2-methyl-5-phosphomethylpyrimidine phosphotransferase | 2-Methyl-4-amino-5-hydroxymethylpyrimidine diphosphate + ADP <=> ATP + 4-amino-2-methyl-5-phosphonatomethylpyrimidine(2-) | intracellular | 2.7.4.7 | Afer_1155 or MetaCyc_GHMR_1176_MONOMER | -
MNXR2985_i: ATP:4-amino-5-hydroxymethyl-2-methylpyrimidine 5-phosphotransferase | H(+) + ADP + 4-amino-2-methyl-5-phosphonatomethylpyrimidine(2-) <=> ATP + 4-amino-5-hydroxymethyl-2-methylpyrimidine | intracellular | 2.7.1.49 | Afer_1155 or MetaCyc_GHMR_1176_MONOMER | -
MNXR15334_i: R03472 | 4-amino-5-hydroxymethyl-2-methylpyrimidine <=> 5-amino-1-(5-phosphonato-D-ribosyl)imidazol-3-ium | intracellular | - | Afer_1859 | -
MNXR55960_i: 2-methyl-4-amino-5-hydroxymethylpyrimidine-diphosphate:4-methyl-5-(2-phosphoethyl)-thiazole 2-methyl-4-aminopyridine-5-methenyltransferase | H(+) + 2-Methyl-4-amino-5-hydroxymethylpyrimidine diphosphate + 4-methyl-5-(2-phosphonatooxyethyl)thiazole(2-) <=> diphosphate(3-) + thiamine(1+) monophosphate(2-) | intracellular | 2.5.1.3 | Afer_0711 or MetaCyc_GHMR_721_MONOMER | -
MNXR55959_i: ATP:thiamin-phosphate phosphotransferase | ATP + thiamine(1+) monophosphate(2-) <=> ADP + Thiamine diphosphate | intracellular | 2.7.4.16 | Afer_0692 or MetaCyc_GHMR_702_MONOMER | -
MNXR55934_i: Thiamin diphosphate phosphohydrolase | H2O + Thiamine diphosphate <=> H(+) + thiamine(1+) monophosphate(2-) + phosphate | intracellular | 3.6.1.15 | Afer_0692 | -
MNXR1819_i: 1-Deoxy-D-xylulose-5-phosphate pyruvate-lyase (carboxylating) | H(+) + pyruvate + D-glyceraldehyde 3-phosphate <=> CO(2) + 1-deoxy-D-xylulose 5-phosphate(2-) | intracellular | 2.2.1.7 | Afer_0479 or MetaCyc_GHMR_492_MONOMER | -
MNXR2946_i: ATP:4-methyl-5-(2-hydroxyethyl)-thiazole 2-phosphotransferase | H(+) + ADP + 4-methyl-5-(2-phosphonatooxyethyl)thiazole(2-) <=> ATP + 5-(2-hydroxyethyl)-4-methylthiazole | intracellular | 2.7.1.50 | MetaCyc_GHMR_721_MONOMER | -
MNXR19154_i: 2-(2-carboxy-4-methylthiazol-5-yl)ethyl phosphate isomerase | 2-(2-carboxy-4-methylthiazol-5-yl)ethyl phosphate <=> (R,Z)- 2-(2-carboxy-4-methylthiazol-5(2H)-ylidene)ethyl phosphate | intracellular | 5.3.99.10 | - | -

Genes: Afer_0692, MetaCyc_GHMR_702_MONOMER, Afer_1152, Afer_0500, Afer_0567, Afer_1859, Afer_1155, MetaCyc_GHMR_1176_MONOMER, Afer_0711, MetaCyc_GHMR_721_MONOMER, Afer_0479, MetaCyc_GHMR_492_MONOMER